One subsystem of 762948.4 (emmamglass/ProbioticsAndWomensHealth), a genome-scale metabolic model of Rothia dentocariosa ATCC 17931: 5 reactions and 4 genes.
The model file names no subsystems; reactions are grouped by the subsystem or pathway that their identifiers have in BiGG, VMH, KEGG or MetaCyc, so a group may be only a fragment of its pathway.
Gene identifiers with a prefix, such as rdn:HMPREF0733_10746, appear to be sequence matches in KEGG and can belong to other species.

1. ATP:propanoate phosphotransferase, EC 2.7.2.1, 2.7.2.15
   Propionate + ATP ⇌ Propionyl phosphate + ADP  (cytosol)
   Genes: rdn:HMPREF0733_10746

2. PTAALT-RXN, EC 2.3.1.-, 2.3.1.222, 2.3.1.8
   Phosphate + Propionyl-CoA ⇌ CoA + Propionyl phosphate  (cytosol)
   Genes: rdn:HMPREF0733_10759

3. 2-Hydroxybutyrate:NAD+ oxidoreductase, EC 1.1.1.27
   2-Hydroxybutyrate + NAD ⇌ NADH + H+ + 2-Oxobutyrate  (cytosol)
   Genes: rdn:HMPREF0733_11916

4. ATP:propanoate adenyltransferase, EC 6.2.1.1, 6.2.1.17
   ATP + Propionate → Propionyladenylate + PPi  (cytosol)
   Genes: rdn:HMPREF0733_11149

5. Propionyladenylate:Coa Propionyltransferase, EC 6.2.1.1, 6.2.1.17
   CoA + Propionyladenylate ⇌ AMP + H+ + Propionyl-CoA  (cytosol)
   Genes: rdn:HMPREF0733_11149

Genes: rdn:HMPREF0733_10746, rdn:HMPREF0733_11916, rdn:HMPREF0733_10759, rdn:HMPREF0733_11149

Subsystem: Propanoate metabolism